Purine and Pyrimidine Biosynthesis in an organism or community that the file does not name
Subsystem of SRR9275181.asm1 (Gibbons-Lab/2021_microbiome_course_data), a genome-scale metabolic model of an organism or community that the file does not name. It holds 28 reactions and 30 genes.
The model file names no subsystems; reactions are grouped by the subsystem or pathway that their identifiers have in BiGG, VMH, KEGG or MetaCyc, so a group may be only a fragment of its pathway.

1. Adenylosuccinate synthase (ADSS), EC 6.3.4.4
   L-Aspartate + GTP + IMP -> N6-(1,2-Dicarboxyethyl)-AMP + GDP + 2 H+ + Phosphate  (cytosol)
   Genes: k141_1163_74
   Rhea 15753, 15754; KEGG R01135; MetaNetX MNXR95495

2. Adenylsuccinate lyase (ADSL1r), EC 4.3.2.2
   N6-(1,2-Dicarboxyethyl)-AMP <-> AMP + Fumarate  (cytosol)
   Genes: k141_1435_160
   Rhea 16853, 16854; KEGG R01083; MetaNetX MNXR95493

3. Adenylosuccinate lyase (ADSL2r), EC 4.3.2.2
   (S)-2-[5-Amino-1-(5-phospho-D-ribosyl)imidazole-4-carboxamido]succinate <-> 5-Amino-1-(5-Phospho-D-ribosyl)imidazole-4-carboxamide + Fumarate  (cytosol)
   Genes: k141_1435_160
   Rhea 23920, 23921; KEGG R04559; MetaNetX MNXR108966

4. Phosphoribosylaminoimidazolecarboxamide formyltransferase (AICART), EC 2.1.2.3
   10-Formyltetrahydrofolate + 5-Amino-1-(5-Phospho-D-ribosyl)imidazole-4-carboxamide <-> 5-Formamido-1-(5-phospho-D-ribosyl)imidazole-4-carboxamide + 5,6,7,8-Tetrahydrofolate  (cytosol)
   Genes: k141_1444_198 or k141_1444_351
   Rhea 22192, 22193; KEGG R04560; MetaNetX MNXR95639

5. IMP cyclohydrolase (IMPC), EC 2.1.2.3, 3.5.4.10
   H2O + IMP <-> 5-Formamido-1-(5-phospho-D-ribosyl)imidazole-4-carboxamide  (cytosol)
   Genes: k141_1444_198 or k141_1444_351
   Rhea 18445, 18446; KEGG R01127; MetaNetX MNXR100783

6. Phosphoribosylglycinamide formyltransferase (GARFT), EC 2.1.2.2
   10-Formyltetrahydrofolate + N1-(5-Phospho-D-ribosyl)glycinamide <-> N2-Formyl-N1-(5-phospho-D-ribosyl)glycinamide + H+ + 5,6,7,8-Tetrahydrofolate  (cytosol)
   Genes: k141_376_126 or k141_443_226 or k141_751_275
   Rhea 15053, 15054; KEGG R04325; MetaNetX MNXR99623

7. Phosphoribosylformylglycinamidine synthase (PRFGS), EC 6.3.5.3
   ATP + N2-Formyl-N1-(5-phospho-D-ribosyl)glycinamide + L-Glutamine + H2O -> ADP + 2-(Formamido)-N1-(5-phospho-D-ribosyl)acetamidine + L-Glutamate + 2 H+ + Phosphate  (cytosol)
   Genes: k141_1163_22
   Rhea 17129, 17130; MetaNetX MNXR138721

8. Phosphoribosylaminoimidazole synthase (PRAIS), EC 6.3.3.1
   ATP + 2-(Formamido)-N1-(5-phospho-D-ribosyl)acetamidine -> ADP + 5-amino-1-(5-phospho-D-ribosyl)imidazole + H+ + Phosphate  (cytosol)
   Genes: k141_376_126
   Rhea 23032, 23033; MetaNetX MNXR138720

9. Phosphoribosylaminoimidazole carboxylase (AIRC2), EC 6.3.4.18
   5-amino-1-(5-phospho-D-ribosyl)imidazole + ATP + Bicarbonate -> 5-phosphoribosyl-5-carboxyaminoimidazole + ADP + H+ + Phosphate  (cytosol)
   Genes: k141_1355_240
   Rhea 19317, 19318; MetaNetX MNXR95644

10. Phosphoribosylaminoimidazole carboxylase (mutase rxn) (AIRC3), EC 5.4.99.18
   5-amino-1-(5-phospho-D-ribosyl)imidazole-4-carboxylate <-> 5-phosphoribosyl-5-carboxyaminoimidazole  (cytosol)
   Genes: k141_1355_240
   Rhea 13193, 13194; KEGG R07405; MetaNetX MNXR95645

11. Fumarate dependent DHORD (DHORDfum), EC 1.3.98.1
   (S)-Dihydroorotate + Fumarate -> Orotate + Succinate  (cytosol)
   Genes: k141_1433_15 or k141_751_243
   Rhea 30059, 30060; KEGG R01867; MetaNetX MNXR97425

12. Orotate phosphoribosyltransferase (ORPT), EC 2.4.2.10
   Orotidine 5'-phosphate + Diphosphate <-> Orotate + 5-Phospho-alpha-D-ribose 1-diphosphate  (cytosol)
   Genes: k141_1355_33
   Rhea 10380, 10381; KEGG R01870; MetaNetX MNXR102231

13. Glutamine phosphoribosyldiphosphate amidotransferase (GLUPRT), EC 2.4.2.14
   L-Glutamine + H2O + 5-Phospho-alpha-D-ribose 1-diphosphate -> L-Glutamate + Diphosphate + 5-Phospho-beta-D-ribosylamine  (cytosol)
   Genes: k141_377_187 or k141_751_314
   Rhea 14905, 14906; KEGG R01072; MetaNetX MNXR100287

14. Phosphoribosylglycinamide synthase (PRAGSr), EC 6.3.4.13
   ATP + Glycine + 5-Phospho-beta-D-ribosylamine <-> ADP + N1-(5-Phospho-D-ribosyl)glycinamide + H+ + Phosphate  (cytosol)
   Genes: k141_376_126
   KEGG R04144; MetaNetX MNXR103139

15. GAR transformylase-T (GART), EC 2.1.2.-
   ATP + Formate + N1-(5-Phospho-D-ribosyl)glycinamide -> ADP + N2-Formyl-N1-(5-phospho-D-ribosyl)glycinamide + H+ + Phosphate  (cytosol)
   Genes: k141_443_226 or k141_751_275
   Rhea 24829, 24830; KEGG R06974; MetaNetX MNXR100042

16. Aspartate carbamoyltransferase (ASPCT), EC 2.1.3.2
   L-Aspartate + Carbamoyl phosphate -> N-Carbamoyl-L-aspartate + H+ + Phosphate  (cytosol)
   Genes: k141_751_312 or k141_751_43 or (k141_377_132 and k141_751_43) or (k141_751_42 and k141_751_43)
   Rhea 20013, 20014; KEGG R01397; MetaNetX MNXR96080

17. Dihydroorotase (DHORTS), EC 3.5.2.3
   (S)-Dihydroorotate + H2O <-> N-Carbamoyl-L-aspartate + H+  (cytosol)
   Genes: k141_377_132 or k141_751_312
   Rhea 24296, 24297; KEGG R01993; MetaNetX MNXR97428

18. CTP synthase (glutamine) (CTPS2), EC 6.3.4.2
   ATP + L-Glutamine + H2O + UTP -> ADP + CTP + L-Glutamate + 2 H+ + Phosphate  (cytosol)
   Genes: k141_751_11
   Rhea 26426, 26427; KEGG R00573; MetaNetX MNXR96945

19. Dihydoorotic acid dehydrogenase (quinone8) (DHORD2)
   (S)-Dihydroorotate + Ubiquinone-8 -> Orotate + Ubiquinol-8  (cytosol)
   Genes: (k141_1433_15 and k141_751_242) or (k141_751_242 and k141_751_243)
   Rhea 28687, 28688; MetaNetX MNXR97418

20. Dihydroorotic acid (menaquinone-8) (DHORD5)
   (S)-Dihydroorotate + Menaquinone 8 -> Menaquinol 8 + Orotate  (cytosol)
   Genes: k141_751_242 and k141_751_243
   Rhea 29199, 29200; MetaNetX MNXR97421

21. Dihydoorotic acid dehydrogenase  irreversible (DHORDi), EC 1.3.99.11
   (S)-Dihydroorotate + O2 -> Hydrogen peroxide + Orotate  (cytosol)
   Genes: k141_751_243 or (k141_751_242 and k141_751_243)
   Rhea 15441, 15442; MetaNetX MNXR97426

22. IMP dehydrogenase (IMPD), EC 1.1.1.205
   H2O + IMP + NAD+ -> H+ + NADH + Xanthosine 5'-phosphate  (cytosol)
   Genes: k141_1435_173
   Rhea 11708, 11709; KEGG R01130; MetaNetX MNXR100830

23. GMP synthase (GMPS), EC 6.3.5.2
   ATP + Ammonium + Xanthosine 5'-phosphate -> AMP + GMP + 2 H+ + Diphosphate  (cytosol)
   Genes: k141_1030_117 or k141_1030_118
   Rhea 18301, 18302; KEGG R01230; MetaNetX MNXR100383

24. Guanylate kinase  GMPdATP (GK2), EC 2.7.4.8
   DATP + GMP <-> DADP + GDP  (cytosol)
   Genes: k141_1401_160
   MetaNetX MNXR100145

25. GMP synthase (GMPS2), EC 6.3.5.2
   ATP + L-Glutamine + H2O + Xanthosine 5'-phosphate -> AMP + L-Glutamate + GMP + 2 H+ + Diphosphate  (cytosol)
   Genes: k141_1030_117 or k141_1030_118 or k141_84_58
   Rhea 11680, 11681; KEGG R01231; MetaNetX MNXR100384

26. Orotidine-5'-phosphate decarboxylase (OMPDC), EC 4.1.1.23
   H+ + Orotidine 5'-phosphate -> CO2 + UMP  (cytosol)
   Genes: k141_1444_67
   Rhea 11596, 11597; KEGG R00965; MetaNetX MNXR102190

27. Phosphoribosylaminoimidazolesuccinocarboxamide synthase (PRASCSi), EC 6.3.2.6
   5-amino-1-(5-phospho-D-ribosyl)imidazole-4-carboxylate + L-Aspartate + ATP -> (S)-2-[5-Amino-1-(5-phospho-D-ribosyl)imidazole-4-carboxamido]succinate + ADP + H+ + Phosphate  (cytosol)
   Genes: k141_1444_59
   Rhea 22628, 22629; KEGG R04591; MetaNetX MNXR108987

28. YUMP synthetase (YUMPS)
   Alpha-D-Ribose 5-phosphate + Uracil <-> H2O + Pseudouridine 5 phosphate  (cytosol)
   Genes: k141_443_14 or (k141_1355_51 and k141_1435_159)
   MetaNetX MNXR103310